Galactose metabolism in Enterococcus sp. 7L76
Subsystem of AGORA 1.03 Enterococcus sp. 7L76, a genome-scale metabolic model of Enterococcus sp. 7L76. It holds 7 reactions and 7 genes.

1. b-galactosidase (LACZ), EC 3.2.1.108, 3.2.1.23
   H2O + Lactose → D-Galactose + D-glucose  (cytosol)

2. Galactokinase (GALK)
   ATP + D-Galactose → ADP + (2R,3R,4S,5R,6R)-3,4,5-trihydroxy-6-(hydroxymethyl)oxan-2-yl phosphate + H+  (cytosol)
   Genes: 657310.3.peg.1798

3. Galactose-1-Phosphate Uridylyltransferase (GALT), EC 2.7.7.10, 2.7.7.64
   (2R,3R,4S,5R,6R)-3,4,5-trihydroxy-6-(hydroxymethyl)oxan-2-yl phosphate + H+ + UTP ⇌ Diphosphate + UDP-D-galactose(2-)  (cytosol)
   Genes: 657310.3.peg.1090 or 657310.3.peg.1641

4. UDPglucose 4-Epimerase (UDPG4E), EC 5.1.3.2
   UDPglucose ⇌ UDP-D-galactose(2-)  (cytosol)
   Genes: 657310.3.peg.1710 or 657310.3.peg.477

5. UDPglucose-Hexose-1-Phosphate Uridylyltransferase (UGLT), EC 2.7.7.12
   (2R,3R,4S,5R,6R)-3,4,5-trihydroxy-6-(hydroxymethyl)oxan-2-yl phosphate + UDPglucose ⇌ D-Glucose 1-phosphate + UDP-D-galactose(2-)  (cytosol)

6. UTP-Glucose-1-Phosphate Uridylyltransferase (GALU)
   D-Glucose 1-phosphate + H+ + UTP ⇌ Diphosphate + UDPglucose  (cytosol)
   Genes: 657310.3.peg.171

7. Tagatose-bisphosphate aldolase (TGBPA), EC 4.1.2.40
   D-Tagatose 1,6-biphosphate ⇌ Dihydroxyacetone phosphate + Glyceraldehyde 3-phosphate  (cytosol)
   Genes: 657310.3.peg.243